One subsystem of The Consensus Genome-Scale Metabolic Model of Yeast (hongzhonglu/digital_cell_course), a genome-scale metabolic model of Saccharomyces cerevisiae S288C: 40 reactions.

- phosphatidate (1-16:0, 2-16:1) [endoplasmic reticulum membrane] <=> phosphatidate (1-16:0, 2-16:1) [vacuolar membrane]. phosphatidate (1-16:0, 2-16:1) transport, ER membrane-vacuolar membrane, no gene assigned.
- phosphatidate (1-16:1, 2-16:1) [endoplasmic reticulum membrane] <=> phosphatidate (1-16:1, 2-16:1) [vacuolar membrane]. phosphatidate (1-16:1, 2-16:1) transport, ER membrane-vacuolar membrane, no gene assigned.
- phosphatidate (1-18:0, 2-16:1) [endoplasmic reticulum membrane] <=> phosphatidate (1-18:0, 2-16:1) [vacuolar membrane]. phosphatidate (1-18:0, 2-16:1) transport, ER membrane-vacuolar membrane, no gene assigned.
- phosphatidate (1-18:1, 2-16:1) [endoplasmic reticulum membrane] <=> phosphatidate (1-18:1, 2-16:1) [vacuolar membrane]. phosphatidate (1-18:1, 2-16:1) transport, ER membrane-vacuolar membrane, no gene assigned.
- phosphatidate (1-16:0, 2-18:1) [endoplasmic reticulum membrane] <=> phosphatidate (1-16:0, 2-18:1) [vacuolar membrane]. phosphatidate (1-16:0, 2-18:1) transport, ER membrane-vacuolar membrane, no gene assigned.
- phosphatidate (1-16:1, 2-18:1) [endoplasmic reticulum membrane] <=> phosphatidate (1-16:1, 2-18:1) [vacuolar membrane]. phosphatidate (1-16:1, 2-18:1) transport, ER membrane-vacuolar membrane, no gene assigned.
- phosphatidate (1-18:0, 2-18:1) [endoplasmic reticulum membrane] <=> phosphatidate (1-18:0, 2-18:1) [vacuolar membrane]. phosphatidate (1-18:0, 2-18:1) transport, ER membrane-vacuolar membrane, no gene assigned.
- phosphatidate (1-18:1, 2-18:1) [endoplasmic reticulum membrane] <=> phosphatidate (1-18:1, 2-18:1) [vacuolar membrane]. phosphatidate (1-18:1, 2-18:1) transport, ER membrane-vacuolar membrane, no gene assigned.
- 1-phosphatidyl-1D-myo-inositol (1-16:0, 2-16:1) [endoplasmic reticulum membrane] <=> 1-phosphatidyl-1D-myo-inositol (1-16:0, 2-16:1) [vacuolar membrane]. 1-phosphatidyl-1D-myo-inositol (1-16:0, 2-16:1) transport, ER membrane-vacuolar membrane, no gene assigned.
- 1-phosphatidyl-1D-myo-inositol (1-16:1, 2-16:1) [endoplasmic reticulum membrane] <=> 1-phosphatidyl-1D-myo-inositol (1-16:1, 2-16:1) [vacuolar membrane]. 1-phosphatidyl-1D-myo-inositol (1-16:1, 2-16:1) transport, ER membrane-vacuolar membrane, no gene assigned.
- 1-phosphatidyl-1D-myo-inositol (1-18:0, 2-16:1) [endoplasmic reticulum membrane] <=> 1-phosphatidyl-1D-myo-inositol (1-18:0, 2-16:1) [vacuolar membrane]. 1-phosphatidyl-1D-myo-inositol (1-18:0, 2-16:1) transport, ER membrane-vacuolar membrane, no gene assigned.
- 1-phosphatidyl-1D-myo-inositol (1-18:1, 2-16:1) [endoplasmic reticulum membrane] <=> 1-phosphatidyl-1D-myo-inositol (1-18:1, 2-16:1) [vacuolar membrane]. 1-phosphatidyl-1D-myo-inositol (1-18:1, 2-16:1) transport, ER membrane-vacuolar membrane, no gene assigned.
- 1-phosphatidyl-1D-myo-inositol (1-16:0, 2-18:1) [endoplasmic reticulum membrane] <=> 1-phosphatidyl-1D-myo-inositol (1-16:0, 2-18:1) [vacuolar membrane]. 1-phosphatidyl-1D-myo-inositol (1-16:0, 2-18:1) transport, ER membrane-vacuolar membrane, no gene assigned.
- 1-phosphatidyl-1D-myo-inositol (1-16:1, 2-18:1) [endoplasmic reticulum membrane] <=> 1-phosphatidyl-1D-myo-inositol (1-16:1, 2-18:1) [vacuolar membrane]. 1-phosphatidyl-1D-myo-inositol (1-16:1, 2-18:1) transport, ER membrane-vacuolar membrane, no gene assigned.
- 1-phosphatidyl-1D-myo-inositol (1-18:0, 2-18:1) [endoplasmic reticulum membrane] <=> 1-phosphatidyl-1D-myo-inositol (1-18:0, 2-18:1) [vacuolar membrane]. 1-phosphatidyl-1D-myo-inositol (1-18:0, 2-18:1) transport, ER membrane-vacuolar membrane, no gene assigned.
- 1-phosphatidyl-1D-myo-inositol (1-18:1, 2-18:1) [endoplasmic reticulum membrane] <=> 1-phosphatidyl-1D-myo-inositol (1-18:1, 2-18:1) [vacuolar membrane]. 1-phosphatidyl-1D-myo-inositol (1-18:1, 2-18:1) transport, ER membrane-vacuolar membrane, no gene assigned.
- phosphatidyl-L-serine (1-16:0, 2-16:1) [endoplasmic reticulum membrane] <=> phosphatidyl-L-serine (1-16:0, 2-16:1) [vacuolar membrane]. phosphatidyl-L-serine (1-16:0, 2-16:1) transport, ER membrane-vacuolar membrane, no gene assigned.
- phosphatidyl-L-serine (1-16:1, 2-16:1) [endoplasmic reticulum membrane] <=> phosphatidyl-L-serine (1-16:1, 2-16:1) [vacuolar membrane]. phosphatidyl-L-serine (1-16:1, 2-16:1) transport, ER membrane-vacuolar membrane, no gene assigned.
- phosphatidyl-L-serine (1-18:0, 2-16:1) [endoplasmic reticulum membrane] <=> phosphatidyl-L-serine (1-18:0, 2-16:1) [vacuolar membrane]. phosphatidyl-L-serine (1-18:0, 2-16:1) transport, ER membrane-vacuolar membrane, no gene assigned.
- phosphatidyl-L-serine (1-18:1, 2-16:1) [endoplasmic reticulum membrane] <=> phosphatidyl-L-serine (1-18:1, 2-16:1) [vacuolar membrane]. phosphatidyl-L-serine (1-18:1, 2-16:1) transport, ER membrane-vacuolar membrane, no gene assigned.
- phosphatidyl-L-serine (1-16:0, 2-18:1) [endoplasmic reticulum membrane] <=> phosphatidyl-L-serine (1-16:0, 2-18:1) [vacuolar membrane]. phosphatidyl-L-serine (1-16:0, 2-18:1) transport, ER membrane-vacuolar membrane, no gene assigned.
- phosphatidyl-L-serine (1-16:1, 2-18:1) [endoplasmic reticulum membrane] <=> phosphatidyl-L-serine (1-16:1, 2-18:1) [vacuolar membrane]. phosphatidyl-L-serine (1-16:1, 2-18:1) transport, ER membrane-vacuolar membrane, no gene assigned.
- phosphatidyl-L-serine (1-18:0, 2-18:1) [endoplasmic reticulum membrane] <=> phosphatidyl-L-serine (1-18:0, 2-18:1) [vacuolar membrane]. phosphatidyl-L-serine (1-18:0, 2-18:1) transport, ER membrane-vacuolar membrane, no gene assigned.
- phosphatidyl-L-serine (1-18:1, 2-18:1) [endoplasmic reticulum membrane] <=> phosphatidyl-L-serine (1-18:1, 2-18:1) [vacuolar membrane]. phosphatidyl-L-serine (1-18:1, 2-18:1) transport, ER membrane-vacuolar membrane, no gene assigned.
- phosphatidylethanolamine (1-16:0, 2-16:1) [vacuolar membrane] <=> phosphatidylethanolamine (1-16:0, 2-16:1) [endoplasmic reticulum membrane]. phosphatidylethanolamine (1-16:0, 2-16:1) transport, vacuolar membrane-ER membrane, no gene assigned.
- phosphatidylethanolamine (1-16:1, 2-16:1) [vacuolar membrane] <=> phosphatidylethanolamine (1-16:1, 2-16:1) [endoplasmic reticulum membrane]. phosphatidylethanolamine (1-16:1, 2-16:1) transport, vacuolar membrane-ER membrane, no gene assigned.
- phosphatidylethanolamine (1-18:0, 2-16:1) [vacuolar membrane] <=> phosphatidylethanolamine (1-18:0, 2-16:1) [endoplasmic reticulum membrane]. phosphatidylethanolamine (1-18:0, 2-16:1) transport, vacuolar membrane-ER membrane, no gene assigned.
- phosphatidylethanolamine (1-18:1, 2-16:1) [vacuolar membrane] <=> phosphatidylethanolamine (1-18:1, 2-16:1) [endoplasmic reticulum membrane]. phosphatidylethanolamine (1-18:1, 2-16:1) transport, vacuolar membrane-ER membrane, no gene assigned.
- phosphatidylethanolamine (1-16:0, 2-18:1) [vacuolar membrane] <=> phosphatidylethanolamine (1-16:0, 2-18:1) [endoplasmic reticulum membrane]. phosphatidylethanolamine (1-16:0, 2-18:1) transport, vacuolar membrane-ER membrane, no gene assigned.
- phosphatidylethanolamine (1-16:1, 2-18:1) [vacuolar membrane] <=> phosphatidylethanolamine (1-16:1, 2-18:1) [endoplasmic reticulum membrane]. phosphatidylethanolamine (1-16:1, 2-18:1) transport, vacuolar membrane-ER membrane, no gene assigned.
- phosphatidylethanolamine (1-18:0, 2-18:1) [vacuolar membrane] <=> phosphatidylethanolamine (1-18:0, 2-18:1) [endoplasmic reticulum membrane]. phosphatidylethanolamine (1-18:0, 2-18:1) transport, vacuolar membrane-ER membrane, no gene assigned.
- phosphatidylethanolamine (1-18:1, 2-18:1) [vacuolar membrane] <=> phosphatidylethanolamine (1-18:1, 2-18:1) [endoplasmic reticulum membrane]. phosphatidylethanolamine (1-18:1, 2-18:1) transport, vacuolar membrane-ER membrane, no gene assigned.
- 1-phosphatidyl-1D-myo-inositol 3-phosphate (1-16:0, 2-16:1) [vacuolar membrane] <=> 1-phosphatidyl-1D-myo-inositol 3-phosphate (1-16:0, 2-16:1) [endoplasmic reticulum membrane]. 1-phosphatidyl-1D-myo-inositol 3-phosphate (1-16:0, 2-16:1) transport, vacuolar membrane-ER membrane, no gene assigned.
- 1-phosphatidyl-1D-myo-inositol 3-phosphate (1-16:1, 2-16:1) [vacuolar membrane] <=> 1-phosphatidyl-1D-myo-inositol 3-phosphate (1-16:1, 2-16:1) [endoplasmic reticulum membrane]. 1-phosphatidyl-1D-myo-inositol 3-phosphate (1-16:1, 2-16:1) transport, vacuolar membrane-ER membrane, no gene assigned.
- 1-phosphatidyl-1D-myo-inositol 3-phosphate (1-18:0, 2-16:1) [vacuolar membrane] <=> 1-phosphatidyl-1D-myo-inositol 3-phosphate (1-18:0, 2-16:1) [endoplasmic reticulum membrane]. 1-phosphatidyl-1D-myo-inositol 3-phosphate (1-18:0, 2-16:1) transport, vacuolar membrane-ER membrane, no gene assigned.
- 1-phosphatidyl-1D-myo-inositol 3-phosphate (1-18:1, 2-16:1) [vacuolar membrane] <=> 1-phosphatidyl-1D-myo-inositol 3-phosphate (1-18:1, 2-16:1) [endoplasmic reticulum membrane]. 1-phosphatidyl-1D-myo-inositol 3-phosphate (1-18:1, 2-16:1) transport, vacuolar membrane-ER membrane, no gene assigned.
- 1-phosphatidyl-1D-myo-inositol 3-phosphate (1-16:0, 2-18:1) [vacuolar membrane] <=> 1-phosphatidyl-1D-myo-inositol 3-phosphate (1-16:0, 2-18:1) [endoplasmic reticulum membrane]. 1-phosphatidyl-1D-myo-inositol 3-phosphate (1-16:0, 2-18:1) transport, vacuolar membrane-ER membrane, no gene assigned.
- 1-phosphatidyl-1D-myo-inositol 3-phosphate (1-16:1, 2-18:1) [vacuolar membrane] <=> 1-phosphatidyl-1D-myo-inositol 3-phosphate (1-16:1, 2-18:1) [endoplasmic reticulum membrane]. 1-phosphatidyl-1D-myo-inositol 3-phosphate (1-16:1, 2-18:1) transport, vacuolar membrane-ER membrane, no gene assigned.
- 1-phosphatidyl-1D-myo-inositol 3-phosphate (1-18:0, 2-18:1) [vacuolar membrane] <=> 1-phosphatidyl-1D-myo-inositol 3-phosphate (1-18:0, 2-18:1) [endoplasmic reticulum membrane]. 1-phosphatidyl-1D-myo-inositol 3-phosphate (1-18:0, 2-18:1) transport, vacuolar membrane-ER membrane, no gene assigned.
- 1-phosphatidyl-1D-myo-inositol 3-phosphate (1-18:1, 2-18:1) [vacuolar membrane] <=> 1-phosphatidyl-1D-myo-inositol 3-phosphate (1-18:1, 2-18:1) [endoplasmic reticulum membrane]. 1-phosphatidyl-1D-myo-inositol 3-phosphate (1-18:1, 2-18:1) transport, vacuolar membrane-ER membrane, no gene assigned.

Subsystem: Transport [erm, vm]